universal_model_io (krotlkpt/D_glgC_FBA): Transport, Golgi
Organism: an organism or community that the file does not name
5 reactions.
The model file names no subsystems; reactions are grouped by the subsystem or pathway that their identifiers have in BiGG, VMH, KEGG or MetaCyc, so a group may be only a fragment of its pathway.

1. Protein-linked hydroxyproline transport (Golgi)
   Trans 4 Hydroxy L proline C5H9NO3 [cytosol] → Trans 4 Hydroxy L proline C5H9NO3 [Golgi apparatus]

2. UDP-arabinose transport (Golgi)
   UDP-L-arabinose [cytosol] → UDP-L-arabinose [Golgi apparatus]

3. Udp intracellular transport, golgi
   H+ [cytosol] + UDP C9H11N2O12P2 [cytosol] → UDP C9H11N2O12P2 [Golgi apparatus]

4. S-Adenosylhomocysteine transport, Golgi
   S-Adenosyl-L-homocysteine [cytosol] → S-Adenosyl-L-homocysteine [Golgi apparatus]

5. S-Adenosyl-L-methionine transport (Golgi)
   S-Adenosyl-L-methionine [cytosol] → S-Adenosyl-L-methionine [Golgi apparatus]